Genome-scale metabolic model for hepatocytes, iHepatocytes2322 (SysBioChalmers/EnzymeConstrained_humanModels): Bile acid recycling
Organism: an organism or community that the file does not name
48 reactions and 17 genes.

1. Steryl-Sulfatase, EC 3.1.6.2
   H+ + H2O + sulfoglycolithocholate -> glycolithocholate + sulfate  (cytosol)
   Genes: STS

2. HMR_1848, EC 6.2.1.7
   AMP + choloyl-CoA + PPi <-> ATP + cholate + CoA  (endoplasmic reticulum)
   Genes: SLC27A5 or SLC27A2

3. HMR_1850
   cholate [cytosol] <-> cholate [endoplasmic reticulum]

4. HMR_1857
   2 ATP [compartment p] + 2 H2O [compartment p] + taurocholate [compartment p] -> 2 ADP [compartment p] + 2 Pi [compartment p] + taurocholate [compartment s]

5. HMR_1855
   Na+ [compartment s] + taurocholate [compartment s] -> Na+ [cytosol] + taurocholate [cytosol]

6. HMR_1856
   2 ATP [cytosol] + 2 H2O [cytosol] + taurocholate [cytosol] -> 2 ADP [cytosol] + 2 Pi [cytosol] + taurocholate [compartment s]

7. HMR_1865
   2 Na+ [compartment s] + taurocholate [compartment s] -> 2 Na+ [cytosol] + taurocholate [cytosol]
   Genes: SLC10A1 or SLC10A2

8. HMR_1870
   ATP [cytosol] + H2O [cytosol] + taurocholate [cytosol] -> ADP [cytosol] + Pi [cytosol] + taurocholate [compartment s]
   Genes: ABCB11 or ABCC3 or ABCC4 or SLC51A or SLC51B

9. HMR_1877
   GSH [cytosol] + HCO3- [cytosol] + taurocholate [compartment s] <-> GSH [compartment s] + HCO3- [compartment s] + taurocholate [cytosol]
   Genes: SLC7A9 or SLCO1A2 or SLCO1B3

10. HMR_1875
   cholate [compartment s] + GSH [cytosol] + HCO3- [cytosol] <-> cholate [cytosol] + GSH [compartment s] + HCO3- [compartment s]
   Genes: SLC7A9 or SLCO1A2 or SLCO1B3

11. HMR_1849
   2 ATP [cytosol] + cholate [cytosol] + 2 H2O [cytosol] -> 2 ADP [cytosol] + cholate [compartment s] + 2 Pi [cytosol]
   Genes: ABCB11 or ABCC3

12. HMR_1880
   cholate [compartment s] + glutathionyl-leukotriene C4 [cytosol] + HCO3- [cytosol] <-> cholate [cytosol] + glutathionyl-leukotriene C4 [compartment s] + HCO3- [compartment s]
   Genes: SLC7A9 or SLCO1A2 or SLCO1B3

13. HMR_1881
   cholate [compartment s] + HCO3- [cytosol] + S-glutathionyl-2-4-dinitrobenzene [cytosol] <-> cholate [cytosol] + HCO3- [compartment s] + S-glutathionyl-2-4-dinitrobenzene [compartment s]
   Genes: SLC7A9 or SLCO1A2 or SLCO1B3

14. HMR_1882
   cholate [compartment s] + HCO3- [cytosol] + S-glutathionyl-ethacrynic acid [cytosol] <-> cholate [cytosol] + HCO3- [compartment s] + S-glutathionyl-ethacrynic acid [compartment s]
   Genes: SLC7A9 or SLCO1A2 or SLCO1B3

15. HMR_1876
   glycocholate [compartment s] + GSH [cytosol] + HCO3- [cytosol] <-> glycocholate [cytosol] + GSH [compartment s] + HCO3- [compartment s]
   Genes: SLC7A9 or SLCO1A2 or SLCO1B3

16. HMR_1851
   2 ATP [cytosol] + glycocholate [cytosol] + 2 H2O [cytosol] -> 2 ADP [cytosol] + glycocholate [compartment s] + 2 Pi [cytosol]

17. HMR_1852
   glycocholate [cytosol] + lepidimoide [cytosol] <-> glycocholate [compartment s] + lepidimoide [compartment s]

18. HMR_1862
   glycocholate [compartment s] + Na+ [compartment s] -> glycocholate [cytosol] + Na+ [cytosol]
   Genes: SLC10A1 or SLC10A2

19. HMR_1868
   ATP [cytosol] + glycocholate [cytosol] + H2O [cytosol] -> ADP [cytosol] + glycocholate [compartment s] + Pi [cytosol]
   Genes: ABCB11 or ABCC3 or ABCC4 or SLC51A or SLC51B

20. HMR_1863
   glycocholate [compartment s] + 2 Na+ [compartment s] -> glycocholate [cytosol] + 2 Na+ [cytosol]
   Genes: SLC10A1 or SLC10A2

21. HMR_1883
   glutathionyl-leukotriene C4 [cytosol] + glycocholate [compartment s] + HCO3- [cytosol] <-> glutathionyl-leukotriene C4 [compartment s] + glycocholate [cytosol] + HCO3- [compartment s]
   Genes: SLC7A9 or SLCO1A2 or SLCO1B3

22. HMR_1886
   chenodiol [compartment s] + glutathionyl-leukotriene C4 [cytosol] + HCO3- [cytosol] <-> chenodiol [cytosol] + glutathionyl-leukotriene C4 [compartment s] + HCO3- [compartment s]
   Genes: SLC7A9 or SLCO1A2 or SLCO1B3

23. HMR_1853
   2 ATP [cytosol] + chenodiol [cytosol] + 2 H2O [cytosol] -> 2 ADP [cytosol] + chenodiol [compartment s] + 2 Pi [cytosol]
   Genes: ABCC2 or ABCC1

24. HMR_1864
   chenodiol [compartment s] + 2 Na+ [compartment s] -> chenodiol [cytosol] + 2 Na+ [cytosol]
   Genes: SLC10A1 or SLC10A2

25. HMR_1854
   chenodiol [cytosol] <-> chenodiol [endoplasmic reticulum]

26. HMR_1887
   chenodiol [compartment s] + HCO3- [cytosol] + S-glutathionyl-2-4-dinitrobenzene [cytosol] <-> chenodiol [cytosol] + HCO3- [compartment s] + S-glutathionyl-2-4-dinitrobenzene [compartment s]
   Genes: SLC7A9 or SLCO1A2 or SLCO1B3

27. HMR_1888
   chenodiol [compartment s] + HCO3- [cytosol] + S-glutathionyl-ethacrynic acid [cytosol] <-> chenodiol [cytosol] + HCO3- [compartment s] + S-glutathionyl-ethacrynic acid [compartment s]
   Genes: SLC7A9 or SLCO1A2 or SLCO1B3

28. HMR_1879
   GSH [cytosol] + HCO3- [cytosol] + taurochenodeoxycholate [compartment s] <-> GSH [compartment s] + HCO3- [compartment s] + taurochenodeoxycholate [cytosol]
   Genes: SLC7A9 or SLCO1A2 or SLCO1B3

29. HMR_1884
   glycocholate [compartment s] + HCO3- [cytosol] + S-glutathionyl-2-4-dinitrobenzene [cytosol] <-> glycocholate [cytosol] + HCO3- [compartment s] + S-glutathionyl-2-4-dinitrobenzene [compartment s]
   Genes: SLC7A9 or SLCO1A2 or SLCO1B3

30. HMR_1885
   glycocholate [compartment s] + HCO3- [cytosol] + S-glutathionyl-ethacrynic acid [cytosol] <-> glycocholate [cytosol] + HCO3- [compartment s] + S-glutathionyl-ethacrynic acid [compartment s]
   Genes: SLC7A9 or SLCO1A2 or SLCO1B3

31. HMR_1889
   glutathionyl-leukotriene C4 [cytosol] + HCO3- [cytosol] + taurocholate [compartment s] <-> glutathionyl-leukotriene C4 [compartment s] + HCO3- [compartment s] + taurocholate [cytosol]
   Genes: SLC7A9 or SLCO1A2 or SLCO1B3

32. HMR_1892
   glutathionyl-leukotriene C4 [cytosol] + HCO3- [cytosol] + taurochenodeoxycholate [compartment s] <-> glutathionyl-leukotriene C4 [compartment s] + HCO3- [compartment s] + taurochenodeoxycholate [cytosol]
   Genes: SLC7A9 or SLCO1A2 or SLCO1B3

33. HMR_1890
   HCO3- [cytosol] + S-glutathionyl-2-4-dinitrobenzene [cytosol] + taurocholate [compartment s] <-> HCO3- [compartment s] + S-glutathionyl-2-4-dinitrobenzene [compartment s] + taurocholate [cytosol]
   Genes: SLC7A9 or SLCO1A2 or SLCO1B3

34. HMR_1891
   HCO3- [cytosol] + S-glutathionyl-ethacrynic acid [cytosol] + taurocholate [compartment s] <-> HCO3- [compartment s] + S-glutathionyl-ethacrynic acid [compartment s] + taurocholate [cytosol]
   Genes: SLC7A9 or SLCO1A2 or SLCO1B3

35. HMR_1893
   HCO3- [cytosol] + S-glutathionyl-2-4-dinitrobenzene [cytosol] + taurochenodeoxycholate [compartment s] <-> HCO3- [compartment s] + S-glutathionyl-2-4-dinitrobenzene [compartment s] + taurochenodeoxycholate [cytosol]
   Genes: SLC7A9 or SLCO1A2 or SLCO1B3

36. HMR_1894
   HCO3- [cytosol] + S-glutathionyl-ethacrynic acid [cytosol] + taurochenodeoxycholate [compartment s] <-> HCO3- [compartment s] + S-glutathionyl-ethacrynic acid [compartment s] + taurochenodeoxycholate [cytosol]
   Genes: SLC7A9 or SLCO1A2 or SLCO1B3

37. HMR_1860
   2 ATP [cytosol] + 2 H2O [cytosol] + taurochenodeoxycholate [cytosol] -> 2 ADP [cytosol] + 2 Pi [cytosol] + taurochenodeoxycholate [compartment s]

38. HMR_1866
   2 Na+ [compartment s] + taurochenodeoxycholate [compartment s] -> 2 Na+ [cytosol] + taurochenodeoxycholate [cytosol]
   Genes: SLC10A1 or SLC10A2

39. HMR_1872
   ATP [cytosol] + H2O [cytosol] + taurochenodeoxycholate [cytosol] -> ADP [cytosol] + Pi [cytosol] + taurochenodeoxycholate [compartment s]
   Genes: ABCB11 or ABCC1 or ABCC3 or ABCC4 or SLC51A or SLC51B

40. HMR_1859
   glycochenodeoxycholate [cytosol] + lepidimoide [cytosol] <-> glycochenodeoxycholate [compartment s] + lepidimoide [compartment s]

41. HMR_1867
   glycochenodeoxycholate [compartment s] + 2 Na+ [compartment s] -> glycochenodeoxycholate [cytosol] + 2 Na+ [cytosol]
   Genes: SLC10A1 or SLC10A2

42. HMR_1858
   2 ATP [cytosol] + glycochenodeoxycholate [cytosol] + 2 H2O [cytosol] -> 2 ADP [cytosol] + glycochenodeoxycholate [compartment s] + 2 Pi [cytosol]

43. HMR_1874
   ATP [cytosol] + glycochenodeoxycholate [cytosol] + H2O [cytosol] -> ADP [cytosol] + glycochenodeoxycholate [compartment s] + Pi [cytosol]
   Genes: ABCB11 or ABCC3 or ABCC4 or SLC51A or SLC51B

44. HMR_1878
   HCO3- [cytosol] + taurocholate [compartment s] -> HCO3- [compartment s] + taurocholate [cytosol]
   Genes: SLCO1A2 or SLCO4A1 or SLCO1B3 or SLCO1B1

45. HMR_1861
   2 ATP [compartment p] + 2 H2O [compartment p] + taurochenodeoxycholate [compartment p] -> 2 ADP [compartment p] + 2 Pi [compartment p] + taurochenodeoxycholate [compartment s]

46. HMR_1895
   ATP [endoplasmic reticulum] + bilirubin-bisglucuronoside [endoplasmic reticulum] + H2O [endoplasmic reticulum] -> ADP [endoplasmic reticulum] + bilirubin-bisglucuronoside [compartment s] + Pi [endoplasmic reticulum]
   Genes: ABCC2 or ABCC1

47. HMR_1896
   ATP [cytosol] + bilirubin-bisglucuronoside [cytosol] + H2O [cytosol] -> ADP [cytosol] + bilirubin-bisglucuronoside [compartment s] + Pi [cytosol]
   Genes: ABCC2 or ABCC1

48. HMR 1897
   ATP [endoplasmic reticulum] + bilirubin-monoglucuronoside [endoplasmic reticulum] + H2O [endoplasmic reticulum] -> ADP [endoplasmic reticulum] + bilirubin-monoglucuronoside [compartment s] + Pi [endoplasmic reticulum]
   Genes: ABCC2 or ABCC1

Genes: STS, SLC27A5, SLC27A2, ABCB11, ABCC3, ABCC2, ABCC1, SLC10A1, SLC10A2, ABCC4, SLC51A, SLC51B, SLC7A9, SLCO1A2, SLCO1B3, SLCO4A1, SLCO1B1